Pantoea.dispersa_29_model (LanCong07/maize): Purine and Pyrimidine Biosynthesis
Organism: Pantoea dispersa
4 reactions and 1 gene.
The model file names no subsystems; reactions are grouped by the subsystem or pathway that their identifiers have in BiGG, VMH, KEGG or MetaCyc, so a group may be only a fragment of its pathway.

1. Glutamine phosphoribosyldiphosphate amidotransferase, EC 2.4.2.14
   L-Glutamine + H2O + 5-Phospho-alpha-D-ribose 1-diphosphate => L-Glutamate + Diphosphate + 5-Phospho-beta-D-ribosylamine  (cytosol)
   Rhea 14905, 14906; KEGG R01072; MetaNetX MNXR100287

2. Phosphoribosylglycinamide synthase, EC 6.3.4.13
   ATP + Glycine + 5-Phospho-beta-D-ribosylamine <=> ADP + N1-(5-Phospho-D-ribosyl)glycinamide + H+ + Phosphate  (cytosol)
   KEGG R04144; MetaNetX MNXR103139

3. GAR transformylase-T, EC 2.1.2.-
   ATP + Formate + N1-(5-Phospho-D-ribosyl)glycinamide => ADP + N2-Formyl-N1-(5-phospho-D-ribosyl)glycinamide + H+ + Phosphate  (cytosol)
   Rhea 24829, 24830; KEGG R06974; MetaNetX MNXR100042

4. Phosphoribosylformylglycinamidine synthase, EC 6.3.5.3
   ATP + N2-Formyl-N1-(5-phospho-D-ribosyl)glycinamide + L-Glutamine + H2O => ADP + 2-(Formamido)-N1-(5-phospho-D-ribosyl)acetamidine + L-Glutamate + 2 H+ + Phosphate  (cytosol)
   Genes: bin1_fa_18
   Rhea 17129, 17130; MetaNetX MNXR138721